One subsystem of AGORA2 Streptococcus agalactiae GB00865, a genome-scale metabolic model of Streptococcus agalactiae GB00865, version 2.01: 4 reactions and 1 gene.

- CMP-N-acetyl-beta-neuraminate(2-) + ganglioside GM1 <-> CMP + GD1b + H+ in the cytosol. GD1b synthase, encoded by SAG0341_RS118725.
- N-Acetyl-D-galactosaminyl-1,4-beta-N-acetylneuraminyl-2,3-alpha-D- galactosyl-1,4-beta-D-glucosylceramide + CMP-N-acetyl-beta-neuraminate(2-) <-> CMP + GD2 + H+ in the cytosol. GD2 synthase, encoded by SAG0341_RS118725.
- CMP-N-acetyl-beta-neuraminate(2-) + GT1a <-> CMP + GQ1 + H+ in the cytosol. GQ1 synthase, encoded by SAG0341_RS118725.
- CMP-N-acetyl-beta-neuraminate(2-) + N-acetylneuraminosyl-D-galactosyl-N-acetyl-D-galactosaminyl-(N-acetylneuraminosyl)-D-galactosyl-D-glucosylceramide dianion <-> CMP + GT1b + H+ in the cytosol. GT1b synthase, encoded by SAG0341_RS118725.

Subsystem: O-glycan degradation